One subsystem of Path2Models BMID000000142547, a genome-scale metabolic model of Methanosarcina mazei Tuc01: 2 reactions and 1 gene.
The model assigns no subsystems; reactions are grouped by the KEGG pathway of their KEGG reaction, so a group may be only a fragment of its pathway. Arrows are two-way because the pipeline did not curate directions.

1. 4-fluoromuconolactone lactonohydrolase, EC 3.1.1.45
   H2O + 4-Fluoromuconolactone ⇌ 2 H(+) + maleylacetate + fluoride  (intracellular)
   Genes: MMTUC01_RS11510

2. 5-fluoromuconolactone lactonohydrolase, EC 3.1.1.45
   H2O + 5-Fluoromuconolactone ⇌ 2 H(+) + maleylacetate + fluoride  (intracellular)
   Genes: MMTUC01_RS11510

Subsystem: Fluorobenzoate degradation